Pantothenate and CoA biosynthesis in Fusobacterium nucleatum
Subsystem of 851.301 (emmamglass/Bacterial_Pathogens_GENRE_Database), a genome-scale metabolic model of Fusobacterium nucleatum. It holds 12 reactions and 11 genes.
The model file names no subsystems; reactions are grouped by the subsystem or pathway that their identifiers have in BiGG, VMH, KEGG or MetaCyc, so a group may be only a fragment of its pathway.
Identifiers like fhw:RN87_01985 are KEGG genes, often of other species, which seem to stand in for this genome's matching genes.

reaction | equation | compartment | EC | gene rule | PMID
rxn33164_c: Acetolactate Synthase | 2 Pyruvate + H+ -> ALCTT + CO2 | cytosol | 2.2.1.6 | fhw:RN87_01985 or fhw:RN87_01990 | -
rxn33637_c: 2,3-Dihydroxy-3-Methylbutanoate:Nadp+ Oxidoreductase (Isomerizing) | NADPH + H+ + ALCTT <-> NADP + 2,3-Dihydroxy-isovalerate | cytosol | 1.1.1.86 | fpei:C4N17_09370 | -
rxn32553_c: 2,3-Dihydroxy-3-methylbutanoate hydro-lyase | 2,3-Dihydroxy-isovalerate -> H2O + 3-Methyl-2-oxobutanoate | cytosol | 4.2.1.9 | fhw:RN87_01975 | -
rxn02128_c: ATP:pantothenate 4'-phosphotransferase | Pantetheine + ATP <-> Phosphopantetheine + ADP + H+ | cytosol | 2.7.1.33, 2.7.1.34 | fhw:RN87_07075 | -
rxn06022_c: [Acyl-carrier-protein] 4'-pantetheine-phosphohydrolase | H2O + ACP <-> apo-ACP + Phosphopantetheine + 2 H+ | cytosol | 3.1.4.14 | fhw:RN87_11155 | -
rxn32643_c: Pantetheine-Phosphate Adenylyltransferase | ATP + Phosphopantetheine -> PPi + Dephospho-CoA | cytosol | 2.7.7.3 | fhw:RN87_11425 | -
rxn33067_c: Dephospho-Coa Kinase | ATP + Dephospho-CoA -> ADP + CoA + H+ | cytosol | 2.7.1.24 | fhw:RN87_03485 | -
rxn06023_c: CoA:apo-[acyl-carrier-protein] pantetheinephosphotransferase | CoA + apo-ACP <-> Adenosine 3-5-bisphosphate + ACP | cytosol | 2.7.8.-, 2.7.8.7 | fnu:FN1342 | -
rxn12510_c: ATP:pantothenate 4'-phosphotransferase | PAN + ATP <-> ADP + H+ + 4-phosphopantothenate | cytosol | 2.7.1.33 | fhw:RN87_07075 | -
rxn09177_c: (R)-4'-Phosphopantothenate:L-Cysteine Ligase | 4-phosphopantothenate + CTP + L-Cysteine -> PPi + CMP + 2 H+ + (R)-4'-Phosphopantothenoyl-L-cysteine | cytosol | 6.3.2.5 | fnu:FN0711 or fpl:Ferp_0141 | -
rxn02341_c: N-[(R)-4'-Phosphopantothenoyl]-L-cysteine carboxy-lyase | (R)-4'-Phosphopantothenoyl-L-cysteine + H+ -> CO2 + Phosphopantetheine | cytosol | 4.1.1.36 | fnu:FN0711 or fpl:Ferp_0141 | -
rxn03047_c: ATP:pantothenate 4'-phosphotransferase | N-Pantothenoylcysteine + ATP <-> ADP + H+ + (R)-4'-Phosphopantothenoyl-L-cysteine | cytosol | 2.7.1.33 | fhw:RN87_07075 | -

Genes: fhw:RN87_11155, fhw:RN87_01975, fnu:FN0711, fpl:Ferp_0141, fnu:FN1342, fhw:RN87_01985, fhw:RN87_01990, fpei:C4N17_09370, fhw:RN87_11425, fhw:RN87_07075, fhw:RN87_03485